AGORA2 Helicobacter pylori 98 10: Arginine and proline metabolism
Organism: Helicobacter pylori 98 10
24 reactions and 31 genes.
Reactions are grouped by the subsystem they have in other AGORA2 strains.

- 1-Pyrroline-4-hydroxy-2-carboxylate + H2O + H+ <-> 2,5-Dioxopentanoate + Ammonium in the cytoplasm. 1-Pyrroline-4-hydroxy-2-carboxylate aminohydrolase (decyclizing) (EC 3.5.4.22), encoded by HP9810_RS07285. MetaNetX MNXR93752.
- 5-Deoxyadenosine + H2O -> 5-deoxyribose + Adenine in the cytoplasm. 5-deoxyadenosine nuclosidase, no gene assigned.
- N(2)-acetyl-L-ornithine + Carbamoyl phosphate -> N-Acetyl-L-citrulline + phosphate in the cytoplasm. N-acetylornithine carbamoyltransferase (EC 2.1.3.9), encoded by HP9810_RS02675 or WP_001177269.1. MetaNetX MNXR8742.
- S-Adenosyl-L-methionine + H+ -> S-Adenosylmethioninamine + CO2 in the cytoplasm. Adenosylmethionine Decarboxylase (EC 4.1.1.50), no gene assigned. Rhea 15984; KEGG R00178; MetaNetX MNXR95455.
- 4-Guanidinobutanamide + H2O -> 4-Guanidinobutanoate + Ammonium in the cytoplasm. amidase (EC 3.5.1.4), encoded by HP9810_RS02970. MetaNetX MNXR81677.
- 4-Aminobutanoate + L-arginine <-> 4-Guanidinobutanoate + Ornithine in the cytoplasm. L-Arginine:glycine amidinotransferase, encoded by WP_001155145.1 or HP9810_RS05215.
- 2-Oxoglutarate + Ornithine -> L-Glutamate 5-semialdehyde + L-glutamate in the cytoplasm. ornithine transaminase (EC 2.6.1.13), no gene assigned. MetaNetX MNXR32050.
- H2O + 2-Phenylacetamide -> Ammonium + phenylacetate in the cytoplasm. amidase (EC 3.5.1.4), encoded by HP9810_RS02970. MetaNetX MNXR81678.
- Acetamide + H2O -> Acetate + Ammonium in the cytoplasm. amidase (EC 3.5.1.4), encoded by HP9810_RS02970. MetaNetX MNXR81680.
- Acrylamide + H2O -> acrylate + Ammonium in the cytoplasm. amidase (EC 3.5.1.4), encoded by HP9810_RS02970. MetaNetX MNXR81681.
- L-arginine + H+ -> agmatinium(2+) + CO2 in the cytoplasm. arginine decarboxylase (EC 4.1.1.19), encoded by HP9810_RS07535 or WP_001158598.1. MetaNetX MNXR778.
- agmatinium(2+) + H2O -> N-Carbamoylputrescine + Ammonium in the cytoplasm. Agmantine deiminase (EC 3.5.3.12), encoded by HP9810_RS08305. MetaNetX MNXR81576.
- creatinine + H2O + H+ <-> N-Methylhydantoin + Ammonium in the cytoplasm. Creatinine iminohydrolase, encoded by HP9810_RS06560 or WP_000825035.1 or HP9810_RS06570.
- 2-Oxoglutarate + erythro-4-hydroxy-L-glutamate(1-) -> 4-hydroxy-2-oxoglutarate(2-) + L-glutamate in the cytoplasm. L-Erythro-4-Hydroxyglutamate:2-Oxoglutarate Aminotransferase (EC 2.6.1.1), encoded by WP_000967315.1 or HP9810_RS04370. MetaNetX MNXR33771.
- 4-hydroxy-2-oxoglutarate(2-) <-> glyoxylate + Pyruvate in the cytoplasm. 2-dehydro-3-deoxy-phosphogluconate aldolase (EC 4.1.2.14), encoded by (HP9810_RS08040 and HP9810_RS08040) or HP9810_RS08040. MetaNetX MNXR1487.
- gamma-glutamyl-gamma-butyraldehyde + H2O + NADP+ <-> gamma-glutamyl-gamma aminobutyric acid + 2 H+ + NADPH in the cytoplasm. gamma-glutamyl-gamma aminobutyric acid dehydrogenase (EC 1.2.1.-), encoded by WP_000860942.1 or HP9810_RS06355. MetaNetX MNXR2598.
- gamma-glutamyl-gamma-butyraldehyde + H2O + NAD+ <-> gamma-glutamyl-gamma aminobutyric acid + 2 H+ + NADH in the cytoplasm. Gamma-glutamyl-gamma aminobutyric acid dehydrogenase, NAD (EC 1.2.1.-), encoded by WP_000860942.1 or HP9810_RS06355. MetaNetX MNXR85589.
- ATP + Reduced glutathione + Spermidine -> ADP + Glutathionylspermidine + H+ + phosphate in the cytoplasm. Glutathionylspermidine synthetase (EC 6.3.1.8), encoded by WP_001197200.1. MetaNetX MNXR2823.
- 5-Methylthioadenosine + H2O -> 5-Methylthio-D-ribose + Adenine in the cytoplasm. methylthioadenosine nucleosidase (EC 3.2.2.16), no gene assigned. MetaNetX MNXR3638.
- NADP+ + L-proline <-> 1-Pyrroline-5-carboxylate + 2 H+ + NADPH in the cytoplasm. L-ProlineNADP+ 5-oxidoreductase (EC 1.5.1.2), encoded by HP9810_RS06970 or WP_000404532.1. MetaNetX MNXR7299.
- NAD+ + L-proline -> 1-Pyrroline-5-carboxylate + 2 H+ + NADH in the cytoplasm. L-ProlineNAD+ 5-Oxidoreductase (EC 1.5.1.2, 1.5.99.8), encoded by HP9810_RS06970 or WP_000404532.1. Rhea 14108; KEGG R01248; MetaNetX MNXR102303.
- FAD + L-proline -> 1-Pyrroline-5-carboxylate + FADH2 + H+ in the cytoplasm. Proline Dehydrogenase (EC 1.5.-.-, 1.5.99.8), encoded by HP9810_RS08695. KEGG R10507; MetaNetX MNXR103187.
- trans-4-hydroxy-L-proline + FAD <-> L-1-Pyrroline-3-hydroxy-5-carboxylate + FADH2 + H+ in the cytoplasm. Proline dehydrogenase (trans-4-Hydroxy-L-proline) (EC 1.5.99.8), encoded by HP9810_RS08695. MetaNetX MNXR85051.
- H2O + 2 H+ + Urea -> CO2 + 2 Ammonium in the cytoplasm. urease (EC 3.5.1.5), encoded by (HP9810_RS08610 and HP9810_RS08610 and HP9810_RS08615) or ((HP9810_RS08625 or WP_000583019.1) and (HP9810_RS08635 or ureG [WP_000238747.1]) and (WP_033587941.1 or HP9810_RS08630) and HP9810_RS08640) or HP9810_RS04605. MetaNetX MNXR84402.

Genes: HP9810_RS07285, HP9810_RS02675, WP_001177269.1, HP9810_RS08305, HP9810_RS02970, WP_001155145.1, HP9810_RS05215, HP9810_RS07535, WP_001158598.1, HP9810_RS06560, WP_000825035.1, HP9810_RS06570, HP9810_RS08040, WP_000967315.1, HP9810_RS04370, WP_000860942.1, HP9810_RS06355, WP_001197200.1, HP9810_RS06970, WP_000404532.1, HP9810_RS08695, HP9810_RS08610, HP9810_RS08615, HP9810_RS08625, WP_000583019.1, HP9810_RS08635, ureG, WP_033587941.1, HP9810_RS08630, HP9810_RS08640, HP9810_RS04605